SRR22360819_bin.26 (ParkinsonLab/Chicken_microbiome): methylglyoxal degradation III
Organism: an organism or community that the file does not name
26 reactions and 3 genes.

- NAD + Glycerol ⇌ H+ + NADH + D-Glyceraldehyde in the cytosol. Glycerol:NAD+ oxidoreductase (EC 1.1.1.1), encoded by k141_105452_2520_1633 or k141_183507_22825_21692.
- NADP + Glycerol ⇌ H+ + NADPH + D-Glyceraldehyde in the cytosol. Glycerol:NADP+ oxidoreductase (EC 1.1.1.2), encoded by k141_105452_2520_1633 or k141_183507_22828_21689.
- NADP + Xylitol ⇌ H+ + NADPH + Xylose in the cytosol. Xylitol:NADP+ oxidoreductase (EC 1.1.1.21, 1.1.1.139), encoded by k141_105452_2520_1633.
- NAD + L-Lyxitol ⇌ H+ + NADH + L-Arabinose in the cytosol. L-Arabitol:NAD+ 1-oxidoreductase (EC 1.1.1.21, 1.1.1.139), encoded by k141_105452_2520_1633.
- NADP + L-Lyxitol ⇌ H+ + NADPH + L-Arabinose in the cytosol. L-Arabitol:NADP+ 1-oxidoreductase (EC 1.1.1.21, 1.1.1.139), encoded by k141_105452_2520_1633.
- NADP + Sorbitol ⇌ H+ + D-Glucose + NADPH in the cytosol. D-Glucitol:NADP+ 1-oxidoreductase (EC 1.1.1.21, 1.1.1.139), encoded by k141_105452_2520_1633.
- NADP + 1,2-Propanediol ⇌ H+ + NADPH + Lactaldehyde in the cytosol. Propane-1,2-diol:NAD+ 1-oxidoreductase (EC 1.1.1.21, 1.1.1.139), encoded by k141_105452_2520_1633.
- NAD + Lactaldehyde ⇌ H+ + NADH + 2-Oxopropanal in the cytosol. Lactaldehyde:NAD+ 1-oxidoreductase (EC 1.1.1.21, 1.1.1.139), encoded by k141_105452_2520_1633.
- NAD + D-Lactaldehyde ⇌ H+ + NADH + 2-Oxopropanal in the cytosol. (R)-Lactaldehyde:NAD+ oxidoreductase (EC 1.1.1.21, 1.1.1.139), encoded by k141_105452_2520_1633.
- NAD + L-Lactaldehyde ⇌ H+ + NADH + 2-Oxopropanal in the cytosol. Lactaldehyde:NAD+ 1-oxidoreductase (EC 1.1.1.21, 1.1.1.139), encoded by k141_105452_2520_1633.
- NAD + Alditol ⇌ H+ + NADH + Aldose in the cytosol. Alditol:NAD+ 1-oxidoreductase (EC 1.1.1.21, 1.1.1.139), encoded by k141_105452_2520_1633.
- NADP + Alditol ⇌ H+ + NADPH + Aldose in the cytosol. Alditol:NADP+ 1-oxidoreductase (EC 1.1.1.21, 1.1.1.139), encoded by k141_105452_2520_1633.
- H+ + NADH + Galactose ⇌ NAD + Dulcose in the cytosol. galactitol:NAD+ 1-oxidoreductase (EC 1.1.1.21, 1.1.1.139), encoded by k141_105452_2520_1633.
- H+ + NADPH + Galactose ⇌ NADP + Dulcose in the cytosol. galactitol:NADP+ 1-oxidoreductase (EC 1.1.1.21, 1.1.1.139), encoded by k141_105452_2520_1633.
- H+ + NADH + beta D-Galactose ⇌ NAD + Dulcose in the cytosol. galactitol:NAD+ 1-oxidoreductase (EC 1.1.1.21, 1.1.1.139), encoded by k141_105452_2520_1633.
- H+ + NADH + alpha-D-Galactose ⇌ NAD + Dulcose in the cytosol. galactitol:NAD+ 1-oxidoreductase (EC 1.1.1.21, 1.1.1.139), encoded by k141_105452_2520_1633.
- H+ + NADPH + beta D-Galactose ⇌ NADP + Dulcose in the cytosol. galactitol:NADP+ 1-oxidoreductase (EC 1.1.1.21, 1.1.1.139), encoded by k141_105452_2520_1633.
- H+ + NADPH + alpha-D-Galactose ⇌ NADP + Dulcose in the cytosol. galactitol:NADP+ 1-oxidoreductase (EC 1.1.1.21, 1.1.1.139), encoded by k141_105452_2520_1633.
- NADP + Xylitol ⇌ H+ + NADPH + alpha-D-Xylose in the cytosol. xylitol:NADP+ oxidoreductase (EC 1.1.1.21, 1.1.1.139), encoded by k141_105452_2520_1633.
- NADP + Xylitol ⇌ H+ + NADPH + beta-D-Xylose in the cytosol. xylitol:NADP+ oxidoreductase (EC 1.1.1.21, 1.1.1.139), encoded by k141_105452_2520_1633.
- NAD + L-Lyxitol ⇌ H+ + NADH + beta-L-Arabinose in the cytosol. L-Arabitol:NAD+ 1-oxidoreductase (EC 1.1.1.21, 1.1.1.139), encoded by k141_105452_2520_1633.
- NADP + L-Lyxitol ⇌ H+ + NADPH + beta-L-Arabinose in the cytosol. L-Arabitol:NADP+ 1-oxidoreductase (EC 1.1.1.21, 1.1.1.139), encoded by k141_105452_2520_1633.
- NAD + L-Lyxitol ⇌ H+ + NADH + alpha-L-Arabinose in the cytosol. L-Arabitol:NAD+ 1-oxidoreductase (EC 1.1.1.21, 1.1.1.139), encoded by k141_105452_2520_1633.
- NADP + L-Lyxitol ⇌ H+ + NADPH + alpha-L-Arabinose in the cytosol. L-Arabitol:NADP+ 1-oxidoreductase (EC 1.1.1.21, 1.1.1.139), encoded by k141_105452_2520_1633.
- NADP + (2S)-propane-1,2-diol ⇌ H+ + NADPH + L-Lactaldehyde in the cytosol. Propane-1,2-diol:NAD+ 1-oxidoreductase (EC 1.1.1.21, 1.1.1.139), encoded by k141_105452_2520_1633.
- NADP + (R)-1,2-Propanediol ⇌ H+ + NADPH + D-Lactaldehyde in the cytosol. Propane-1,2-diol:NAD+ 1-oxidoreductase (EC 1.1.1.21, 1.1.1.139), encoded by k141_105452_2520_1633.